A KEGG organism pathway
Organism: Acinetobacter baumannii ACICU (Prokaryotes > Bacteria > other Gammaproteobacteria > Acinetobacter) (part 2 of 2)
The steps and any description are KEGG's general ones. This genome's genes are matched to them by orthology.

Reaction sequence 12
Step 8: 5-Methoxy-2-methyl-3-(all-trans-polyprenyl)benzene-1,4-diol => 3-Demethylubiquinol. 5-Methoxy-2-methyl-3-(all-trans-polyprenyl)benzene-1,4-diol + Reduced acceptor + Oxygen <=> 3-Demethylubiquinol + Acceptor + H2O (R12067, EC 1.14.99.60). Catalysed by 3-demethoxyubiquinol 3-hydroxylase: ACICU_02334.
Step 9: 3-Demethylubiquinol => Ubiquinol. S-Adenosyl-L-methionine + 3-Demethylubiquinol <=> S-Adenosyl-L-homocysteine + Ubiquinol (R12657, EC 2.1.1.64). Catalysed by 2-polyprenyl-6-hydroxyphenyl methylase / 3-demethylubiquinone-9 3-methyltransferase: ACICU_00057.

Reaction sequence 13 (genes listed for only part of it)
Step 1: Cob(II)yrinate a,c diamide => Adenosyl cobyrinate a,c diamide. 2 ATP + 2 Cob(II)yrinate a,c diamide + [Reduced NADPH---hemoprotein reductase] <=> 2 Triphosphate + 2 Adenosyl cobyrinate a,c diamide + [Oxidized NADPH---hemoprotein reductase] (R12184, EC 2.5.1.17). Catalysed by cob(I)alamin adenosyltransferase: ACICU_03125.
Step 2: Adenosyl cobyrinate a,c diamide => Adenosyl cobyrinate hexaamide. Reaction R05225. No gene is listed for this step.
Step 3: Adenosyl cobyrinate hexaamide => Adenosyl cobinamide. Reaction R07302. No gene is listed for this step.
Step 4: Adenosyl cobinamide => Adenosyl cobinamide phosphate. Adenosyl cobinamide + ATP <=> Adenosyl cobinamide phosphate + ADP (R05221, EC 2.7.1.156). Catalysed by adenosylcobinamide kinase / adenosylcobinamide-phosphate guanylyltransferase: ACICU_01686. Alternatively: Adenosyl cobinamide + GTP <=> Adenosyl cobinamide phosphate + GDP (R06558, EC 2.7.1.156). Catalysed by adenosylcobinamide kinase / adenosylcobinamide-phosphate guanylyltransferase: ACICU_01686.
Step 5: Adenosyl cobinamide phosphate => Adenosine-GDP-cobinamide. Adenosyl cobinamide phosphate + GTP <=> Adenosine-GDP-cobinamide + Diphosphate (R05222, EC 2.7.7.62). Catalysed by adenosylcobinamide kinase / adenosylcobinamide-phosphate guanylyltransferase: ACICU_01686.
Step 6: New starting compound: Dimethylbenzimidazole => N1-(5-Phospho-alpha-D-ribosyl)-5,6-dimethylbenzimidazole. Nicotinate D-ribonucleotide + Dimethylbenzimidazole <=> Nicotinate + N1-(5-Phospho-alpha-D-ribosyl)-5,6-dimethylbenzimidazole + H+ (R04148, EC 2.4.2.21). Catalysed by nicotinate-nucleotide--dimethylbenzimidazole phosphoribosyltransferase: ACICU_01687.
Step 7: N1-(5-Phospho-alpha-D-ribosyl)-5,6-dimethylbenzimidazole => alpha-Ribazole. N1-(5-Phospho-alpha-D-ribosyl)-5,6-dimethylbenzimidazole + H2O <=> alpha-Ribazole + Orthophosphate (R04594, EC 3.1.3.73). Catalysed by alpha-ribazole phosphatase: ACICU_01688.
Step 8: Adenosine-GDP-cobinamide + alpha-Ribazole => Cobamide coenzyme. Cobamide coenzyme + GMP <=> Adenosine-GDP-cobinamide + alpha-Ribazole (R05223, EC 2.7.8.26). Catalysed by adenosylcobinamide-GDP ribazoletransferase: ACICU_01690.

Reaction sequence 14
Step 1: L-Glutamine => Carbamoyl phosphate. 2 ATP + L-Glutamine + HCO3- + H2O <=> 2 ADP + Orthophosphate + L-Glutamate + Carbamoyl phosphate (R00575, EC 6.3.5.5). Catalysed by carbamoyl-phosphate synthase large subunit: ACICU_02930; carbamoyl-phosphate synthase small subunit: ACICU_02929.
Step 2: Carbamoyl phosphate => N-Carbamoyl-L-aspartate. Carbamoyl phosphate + L-Aspartate <=> Orthophosphate + N-Carbamoyl-L-aspartate (R01397, EC 2.1.3.2). Catalysed by aspartate carbamoyltransferase catalytic subunit: ACICU_01170.
Step 3: N-Carbamoyl-L-aspartate => (S)-Dihydroorotate. (S)-Dihydroorotate + H2O <=> N-Carbamoyl-L-aspartate (R01993, EC 3.5.2.3). Catalysed by dihydroorotase: ACICU_01103, ACICU_01171.
Step 4: (S)-Dihydroorotate => Orotate. (S)-Dihydroorotate + Quinone <=> Orotate + Hydroquinone (R01868, EC 1.3.5.2). Catalysed by dihydroorotate dehydrogenase: ACICU_02454.
Step 5: Orotate + 5-Phospho-alpha-D-ribose 1-diphosphate => Orotidine 5'-phosphate. Orotidine 5'-phosphate + Diphosphate <=> Orotate + 5-Phospho-alpha-D-ribose 1-diphosphate (R01870, EC 2.4.2.10). Catalysed by orotate phosphoribosyltransferase: ACICU_03538.
Step 6: Orotidine 5'-phosphate => UMP. Orotidine 5'-phosphate <=> UMP + CO2 (R00965, EC 4.1.1.23). Catalysed by orotidine-5'-phosphate decarboxylase: ACICU_01622.

Reaction sequence 15 (genes listed for only part of it)
Step 1: L-Aspartate => Iminoaspartate. L-Aspartate + Oxygen <=> Iminoaspartate + Hydrogen peroxide (R00481, EC 1.4.3.16). Catalysed by L-aspartate oxidase: ACICU_02802. Alternatively: L-Aspartate + NAD+ <=> Iminoaspartate + NADH + H+ (R07410, EC 1.4.1.21). Catalysed by aspartate dehydrogenase: ACICU_00917. Alternatively: L-Aspartate + NADP+ <=> Iminoaspartate + NADPH + H+ (R07407, EC 1.4.1.21). Catalysed by aspartate dehydrogenase: ACICU_00917.
Step 2: Iminoaspartate => Quinolinate. Quinolinate + 2 H2O + Orthophosphate <=> Iminoaspartate + Glycerone phosphate (R04292, EC 2.5.1.72). Catalysed by quinolinate synthase: ACICU_00658.
Step 3: Quinolinate => Nicotinate D-ribonucleotide. Nicotinate D-ribonucleotide + Diphosphate + CO2 <=> Quinolinate + 5-Phospho-alpha-D-ribose 1-diphosphate (R03348, EC 2.4.2.19). Catalysed by nicotinate-nucleotide pyrophosphorylase (carboxylating): ACICU_00066.
Step 4: Nicotinate D-ribonucleotide => Deamino-NAD+. Reaction R03005. No gene is listed for this step.
Step 5: Deamino-NAD+ => NAD+. ATP + Deamino-NAD+ + L-Glutamine + H2O <=> AMP + Diphosphate + NAD+ + L-Glutamate (R00257, EC 6.3.5.1). Catalysed by NAD+ synthase (glutamine-hydrolysing): ACICU_00809.

Reaction sequence 16 (genes listed for only part of it)
Step 1: D-Erythrose 4-phosphate <=> 4-Phospho-D-erythronate. Reaction R01825. No gene is listed for this step.
Step 2: 4-Phospho-D-erythronate <=> 2-Oxo-3-hydroxy-4-phosphobutanoate. 4-Phospho-D-erythronate + NAD+ <=> 2-Oxo-3-hydroxy-4-phosphobutanoate + NADH + H+ (R04210, EC 1.1.1.290). Catalysed by erythronate-4-phosphate dehydrogenase: ACICU_02881.
Step 3: 2-Oxo-3-hydroxy-4-phosphobutanoate <=> O-Phospho-4-hydroxy-L-threonine. O-Phospho-4-hydroxy-L-threonine + 2-Oxoglutarate <=> 2-Oxo-3-hydroxy-4-phosphobutanoate + L-Glutamate (R05085, EC 2.6.1.52). Catalysed by phosphoserine aminotransferase: ACICU_02860.
Step 4: O-Phospho-4-hydroxy-L-threonine => 2-Amino-3-oxo-4-phosphonooxybutyrate. O-Phospho-4-hydroxy-L-threonine + NAD+ <=> 2-Amino-3-oxo-4-phosphonooxybutyrate + NADH + H+ (R05681, EC 1.1.1.262). Catalysed by 4-hydroxythreonine-4-phosphate dehydrogenase: ACICU_03198.
Step 5: 2-Amino-3-oxo-4-phosphonooxybutyrate => 3-Amino-2-oxopropyl phosphate. 2-Amino-3-oxo-4-phosphonooxybutyrate <=> 3-Amino-2-oxopropyl phosphate + CO2 (R07406, EC 1.1.1.262). Catalysed by 4-hydroxythreonine-4-phosphate dehydrogenase: ACICU_03198.
Step 6: 3-Amino-2-oxopropyl phosphate => Pyridoxine phosphate. 3-Amino-2-oxopropyl phosphate + 1-Deoxy-D-xylulose 5-phosphate <=> Pyridoxine phosphate + Orthophosphate + 2 H2O (R05838, EC 2.6.99.2). Catalysed by pyridoxine 5-phosphate synthase: ACICU_02792.
Step 7: Pyridoxine phosphate => Pyridoxal phosphate. Pyridoxine phosphate + Oxygen <=> Hydrogen peroxide + Pyridoxal phosphate (R00278, EC 1.4.3.5). Catalysed by pyridoxamine 5'-phosphate oxidase: ACICU_03516.

Reaction sequence 17 (genes listed for only part of it)
Step 1: Sulfur-carrier protein => Adenylyl-[sulfur-carrier protein]. Reaction R07459. No gene is listed for this step.
Step 2: Adenylyl-[sulfur-carrier protein] => Thiocarboxy-[sulfur-carrier protein]. Reaction R07461. No gene is listed for this step.
Step 3: New starting compound: Glycine => Iminoglycine. Glycine + Oxygen <=> Iminoglycine + Hydrogen peroxide (R07463, EC 1.4.3.19). Catalysed by glycine oxidase: ACICU_00856.
Step 4: 1-Deoxy-D-xylulose 5-phosphate + Iminoglycine + Thiocarboxy-[sulfur-carrier protein] => 2-[(2R,5Z)-2-Carboxy-4-methylthiazol-5(2H)-ylidene]ethyl phosphate. 1-Deoxy-D-xylulose 5-phosphate + Iminoglycine + Thiocarboxy-[sulfur-carrier protein] <=> 2-[(2R,5Z)-2-Carboxy-4-methylthiazol-5(2H)-ylidene]ethyl phosphate + Sulfur-carrier protein + 2 H2O (R10247, EC 2.8.1.10). Catalysed by thiazole synthase: ACICU_02467.
Step 5: 2-[(2R,5Z)-2-Carboxy-4-methylthiazol-5(2H)-ylidene]ethyl phosphate => 2-(2-Carboxy-4-methylthiazol-5-yl)ethyl phosphate. Reaction R09977. No gene is listed for this step.
Step 6: New starting compound: Aminoimidazole ribotide => 4-Amino-2-methyl-5-(phosphooxymethyl)pyrimidine. Aminoimidazole ribotide + S-Adenosyl-L-methionine <=> 4-Amino-2-methyl-5-(phosphooxymethyl)pyrimidine + 5'-Deoxyadenosine + L-Methionine + Formate + CO (R03472, EC 4.1.99.17). Catalysed by phosphomethylpyrimidine synthase: ACICU_00274.
Step 7: 4-Amino-2-methyl-5-(phosphooxymethyl)pyrimidine => 4-Amino-5-hydroxymethyl-2-methylpyrimidine diphosphate. ATP + 4-Amino-2-methyl-5-(phosphooxymethyl)pyrimidine <=> ADP + 4-Amino-5-hydroxymethyl-2-methylpyrimidine diphosphate (R04509, EC 2.7.4.7). Catalysed by hydroxymethylpyrimidine/phosphomethylpyrimidine kinase: ACICU_00779.
Step 8: 4-Amino-5-hydroxymethyl-2-methylpyrimidine diphosphate + 2-(2-Carboxy-4-methylthiazol-5-yl)ethyl phosphate => Thiamin monophosphate. 4-Amino-5-hydroxymethyl-2-methylpyrimidine diphosphate + 2-(2-Carboxy-4-methylthiazol-5-yl)ethyl phosphate <=> Thiamin monophosphate + Diphosphate + CO2 (R10712, EC 2.5.1.3). Catalysed by thiamine-phosphate pyrophosphorylase: ACICU_02673.
Step 9: Thiamin monophosphate => Thiamin diphosphate. ATP + Thiamin monophosphate <=> ADP + Thiamin diphosphate (R00617, EC 2.7.4.16). Catalysed by thiamine-monophosphate kinase: ACICU_03591.

Reaction sequence 18 (genes listed for only part of it)
Step 1: L-Valine <=> 3-Methyl-2-oxobutanoic acid. L-Valine + 2-Oxoglutarate <=> 3-Methyl-2-oxobutanoic acid + L-Glutamate (R01214, EC 2.6.1.42). Catalysed by branched-chain amino acid aminotransferase: ACICU_03155.
Step 2: 3-Methyl-2-oxobutanoic acid => 2-Dehydropantoate. 5,10-Methylenetetrahydrofolate + 3-Methyl-2-oxobutanoic acid + H2O <=> Tetrahydrofolate + 2-Dehydropantoate (R01226, EC 2.1.2.11). Catalysed by 3-methyl-2-oxobutanoate hydroxymethyltransferase: ACICU_00589.
Step 3: 2-Dehydropantoate => (R)-Pantoate. Reaction R02472. No gene is listed for this step.
Step 4: New starting compound: L-Aspartate => beta-Alanine. L-Aspartate <=> beta-Alanine + CO2 (R00489, EC 4.1.1.11). Catalysed by aspartate 1-decarboxylase: ACICU_00784.
Step 5: (R)-Pantoate + beta-Alanine => Pantothenate. ATP + (R)-Pantoate + beta-Alanine <=> AMP + Diphosphate + Pantothenate (R02473, EC 6.3.2.1). Catalysed by pantoate--beta-alanine ligase: ACICU_00590.

Reaction sequence 19 (genes listed for only part of it)
Step 1: Tetrahydrofolate => 5,10-Methylenetetrahydrofolate. 5,10-Methylenetetrahydrofolate + Glycine + H2O <=> Tetrahydrofolate + L-Serine (R00945, EC 2.1.2.1). Catalysed by glycine hydroxymethyltransferase: ACICU_02507.
Step 2: 5,10-Methylenetetrahydrofolate <=> 5,10-Methenyltetrahydrofolate. 5,10-Methylenetetrahydrofolate + NADP+ <=> 5,10-Methenyltetrahydrofolate + NADPH (R01220, EC 1.5.1.5). Catalysed by methylenetetrahydrofolate dehydrogenase (NADP+) / methenyltetrahydrofolate cyclohydrolase: ACICU_02919.
Step 3: 5,10-Methenyltetrahydrofolate <=> 10-Formyltetrahydrofolate. 5,10-Methenyltetrahydrofolate + H2O <=> 10-Formyltetrahydrofolate + H+ (R01655, EC 3.5.4.9). Catalysed by methylenetetrahydrofolate dehydrogenase (NADP+) / methenyltetrahydrofolate cyclohydrolase: ACICU_02919.
Step 4: 10-Formyltetrahydrofolate => Tetrahydrofolate. Reaction R00943. No gene is listed for this step.

Further reactions
  Demethylmenaquinol => Menaquinol. Demethylmenaquinol + S-Adenosyl-L-methionine <=> Menaquinol + S-Adenosyl-L-homocysteine (R09736, EC 2.1.1.163). Catalysed by demethylmenaquinone methyltransferase / 2-methoxy-6-polyprenyl-1,4-benzoquinol methylase: ACICU_00364.
  Coproporphyrin III => Fe-coproporphyrin III. Fe-coproporphyrin III + 2 H+ <=> Coproporphyrin III + Fe2+ (R11329, EC 4.99.1.9). Catalysed by protoporphyrin/coproporphyrin ferrochelatase: ACICU_00392.
  L-Formylkynurenine => L-Kynurenine. L-Formylkynurenine + H2O <=> Formate + L-Kynurenine (R01959, EC 3.5.1.9). Catalysed by arylformamidase: ACICU_02074.
  3-Hydroxy-L-kynurenine => 3-Hydroxyanthranilate. 3-Hydroxy-L-kynurenine + H2O <=> 3-Hydroxyanthranilate + L-Alanine (R02668, EC 3.7.1.3). Catalysed by kynureninase: ACICU_02077.
  D-Glucose 1-phosphate => UDP-glucose. UTP + D-Glucose 1-phosphate <=> Diphosphate + UDP-glucose (R00289, EC 2.7.7.9). Catalysed by UTP--glucose-1-phosphate uridylyltransferase: ACICU_00088.
  UDP-glucose => UDP-glucuronate. UDP-glucose + H2O + 2 NAD+ <=> UDP-glucuronate + 2 NADH + 2 H+ (R00286, EC 1.1.1.22). Catalysed by UDPglucose 6-dehydrogenase: ACICU_00089.
  GTP => (8S)-3',8-Cyclo-7,8-dihydroguanosine 5'-triphosphate. GTP + S-Adenosyl-L-methionine + Reduced acceptor <=> (8S)-3',8-Cyclo-7,8-dihydroguanosine 5'-triphosphate + 5'-Deoxyadenosine + L-Methionine + Acceptor (R09394, EC 4.1.99.22). Catalysed by GTP 3',8-cyclase: ACICU_02125.
  Precursor Z => Molybdopterin. Precursor Z + 2 Thiocarboxy-[sulfur-carrier protein] <=> Molybdopterin + 2 Sulfur-carrier protein (R09395, EC 2.8.1.12). Catalysed by molybdopterin synthase catalytic subunit: ACICU_02123.
  Adenylated molybdopterin => Molybdoenzyme molybdenum cofactor. Adenylated molybdopterin + Molybdate <=> Molybdoenzyme molybdenum cofactor + AMP + H2O (R09735, EC 2.10.1.1). Catalysed by molybdopterin molybdotransferase: ACICU_02121.
  3-Aminopropanal => beta-Alanine. 3-Aminopropanal + NAD+ + H2O <=> beta-Alanine + NADH + H+ (R00904, EC 1.2.1.3). Catalysed by aldehyde dehydrogenase (NAD+): ACICU_02609.
  8-Amino-7-(carboxyamino)nonanoate => Dethiobiotin. 8-Amino-7-(carboxyamino)nonanoate + ATP <=> Dethiobiotin + ADP + Orthophosphate (R12934, EC 6.3.3.3). Catalysed by dethiobiotin synthetase: ACICU_00767.
  Chorismate => 4-Amino-4-deoxychorismate. Chorismate + L-Glutamine <=> 4-Amino-4-deoxychorismate + L-Glutamate (R01716, EC 2.6.1.85). Catalysed by para-aminobenzoate synthetase component I: ACICU_00634.
  4-Amino-4-deoxychorismate => 4-Aminobenzoate. 4-Amino-4-deoxychorismate <=> 4-Aminobenzoate + Pyruvate (R05553, EC 4.1.3.38). Catalysed by 4-amino-4-deoxychorismate lyase: ACICU_02806.
  Phylloquinone => Phylloquinol. Phylloquinone + NADH + H+ <=> Phylloquinol + NAD+ (R03816, EC 1.6.5.2). Catalysed by NAD(P)H dehydrogenase (quinone): ACICU_03022; NAD(P)H dehydrogenase (quinone): ACICU_00796, ACICU_02975, ACICU_03232.
  Heme => Heme O. Heme + H2O + trans,trans-Farnesyl diphosphate <=> Heme O + Diphosphate (R07411, EC 2.5.1.141). Catalysed by heme o synthase: ACICU_02373.
  GTP => 7,8-Dihydroneopterin 3'-triphosphate. GTP + H2O <=> 7,8-Dihydroneopterin 3'-triphosphate + Formate (R00424, EC 3.5.4.16). Catalysed by GTP cyclohydrolase IA: ACICU_02562.
  7,8-Dihydroneopterin 3'-triphosphate => 6-Pyruvoyltetrahydropterin. 7,8-Dihydroneopterin 3'-triphosphate <=> 6-Pyruvoyltetrahydropterin + Triphosphate (R04286, EC 4.2.3.12). Catalysed by 6-pyruvoyltetrahydropterin/6-carboxytetrahydropterin synthase: ACICU_01613.
  4-Methyl-5-(2-phosphooxyethyl)thiazole + 4-Amino-5-hydroxymethyl-2-methylpyrimidine diphosphate => Thiamin monophosphate. 4-Amino-5-hydroxymethyl-2-methylpyrimidine diphosphate + 4-Methyl-5-(2-phosphooxyethyl)thiazole <=> Diphosphate + Thiamin monophosphate (R03223, EC 2.5.1.3). Catalysed by thiamine-phosphate pyrophosphorylase: ACICU_02673.
  Menaquinone => Menaquinol. Menaquinone + H+ + NADH <=> Menaquinol + NAD+ (R02964, EC 1.6.5.2). Catalysed by NAD(P)H dehydrogenase (quinone): ACICU_03022; NAD(P)H dehydrogenase (quinone): ACICU_00796, ACICU_02975, ACICU_03232.
  NAD+ => NADP+. ATP + NAD+ <=> ADP + NADP+ (R00104, EC 2.7.1.23). Catalysed by NAD+ kinase: ACICU_02481.
  Dihydrofolate <=> Folate. Dihydrofolate + NAD+ <=> Folate + NADH + H+ (R02235, EC 1.5.1.3). Catalysed by dihydrofolate reductase: ACICU_00467.
  Folate => Tetrahydrofolate. Tetrahydrofolate + 2 NAD+ <=> Folate + 2 NADH + 2 H+ (R00937, EC 1.5.1.3). Catalysed by dihydrofolate reductase: ACICU_00467.
  Tetrahydrofolate <=> THF-L-glutamate. ATP + Tetrahydrofolate + L-Glutamate <=> ADP + Orthophosphate + THF-L-glutamate (R00942, EC 6.3.2.17). Catalysed by dihydrofolate synthase / folylpolyglutamate synthase: ACICU_03115.
  Folate => Tetrahydrofolate. Tetrahydrofolate + 2 NADP+ <=> Folate + 2 NADPH + 2 H+ (R00940, EC 1.5.1.3). Catalysed by dihydrofolate reductase: ACICU_00467.
  Dihydrofolate <=> Folate. Dihydrofolate + NADP+ <=> Folate + NADPH + H+ (R02236, EC 1.5.1.3). Catalysed by dihydrofolate reductase: ACICU_00467.
  Thiamine => 5-(2-Hydroxyethyl)-4-methylthiazole + 4-Amino-5-hydroxymethyl-2-methylpyrimidine. Thiamine + H2O <=> 4-Amino-5-hydroxymethyl-2-methylpyrimidine + 5-(2-Hydroxyethyl)-4-methylthiazole + H+ (R02133, EC 3.5.99.2). Catalysed by thiaminase (transcriptional activator TenA): ACICU_03486.
  4-Amino-5-hydroxymethyl-2-methylpyrimidine => 4-Amino-2-methyl-5-(phosphooxymethyl)pyrimidine. ATP + 4-Amino-5-hydroxymethyl-2-methylpyrimidine <=> ADP + 4-Amino-2-methyl-5-(phosphooxymethyl)pyrimidine (R03471, EC 2.7.1.49). Catalysed by hydroxymethylpyrimidine/phosphomethylpyrimidine kinase: ACICU_00779.
  5-(2-Hydroxyethyl)-4-methylthiazole => 4-Methyl-5-(2-phosphooxyethyl)thiazole. ATP + 5-(2-Hydroxyethyl)-4-methylthiazole <=> ADP + 4-Methyl-5-(2-phosphooxyethyl)thiazole (R04448, EC 2.7.1.50). Catalysed by hydroxyethylthiazole kinase: ACICU_02291.
  Enzyme N6-(dihydrolipoyl)lysine <=> Enzyme N6-(lipoyl)lysine. Enzyme N6-(dihydrolipoyl)lysine + NAD+ <=> Enzyme N6-(lipoyl)lysine + NADH + H+ (R07618, EC 1.8.1.4). Catalysed by dihydrolipoyl dehydrogenase: ACICU_01738, ACICU_02953, ACICU_03185.
  L-Methionine => S-Adenosyl-L-methionine. Orthophosphate + Diphosphate + S-Adenosyl-L-methionine <=> ATP + L-Methionine + H2O (R00177, EC 2.5.1.6). Catalysed by S-adenosylmethionine synthetase: ACICU_01564.
  Nicotinamide => Nicotinate. Nicotinamide + H2O <=> Nicotinate + Ammonia (R01268, EC 3.5.1.19). Catalysed by nicotinamidase/pyrazinamidase: ACICU_03618.
  Nicotinate => Nicotinate D-ribonucleotide. Nicotinate D-ribonucleotide + Diphosphate + ADP + Orthophosphate <=> Nicotinate + 5-Phospho-alpha-D-ribose 1-diphosphate + ATP + H2O + H+ (R01724, EC 6.3.4.21). Catalysed by nicotinate phosphoribosyltransferase: ACICU_03580.
  Cob(I)alamin => Cobamide coenzyme. ATP + Cob(I)alamin <=> Triphosphate + Cobamide coenzyme (R01492, EC 2.5.1.17). Catalysed by cob(I)alamin adenosyltransferase: ACICU_03125.
  3-(4-Hydroxyphenyl)pyruvate => Homogentisate. 3-(4-Hydroxyphenyl)pyruvate + Oxygen <=> Homogentisate + CO2 (R02521, EC 1.13.11.27). Catalysed by 4-hydroxyphenylpyruvate dioxygenase: ACICU_03614.
  L-Cysteine => [Enzyme]-S-sulfanylcysteine. [Enzyme]-cysteine + L-Cysteine <=> [Enzyme]-S-sulfanylcysteine + L-Alanine (R07460, EC 2.8.1.7). Catalysed by cysteine desulfurase: ACICU_01659.
  7,8-Dihydrobiopterin => Tetrahydrobiopterin. Tetrahydrobiopterin + NADP+ <=> 7,8-Dihydrobiopterin + NADPH + H+ (R11765, EC 1.5.1.3). Catalysed by dihydrofolate reductase: ACICU_00467.
  THF-polyglutamate <=> THF-polyglutamate. ATP + THF-polyglutamate(n) + L-Glutamate <=> ADP + Orthophosphate + THF-polyglutamate(n+1) (R04241, EC 6.3.2.17). Catalysed by dihydrofolate synthase / folylpolyglutamate synthase: ACICU_03115.

Name of this pathway: Biosynthesis of cofactors - Acinetobacter baumannii ACICU
KEGG pathway abc01240

Modules complete in this genome
  Tetrahydrofolate biosynthesis, GTP => THF (M00126)
  Adenine ribonucleotide biosynthesis, IMP => ADP,ATP (M00049)
  Pyrimidine ribonucleotide biosynthesis, UMP => UDP/UTP,CDP/CTP (M00052)
  Glutathione biosynthesis, glutamate => glutathione (M00118)
  Coenzyme A biosynthesis, pantothenate => CoA (M00120)
  Heme biosynthesis, plants and bacteria, glutamate => heme (M00121)
  Biotin biosynthesis, pimeloyl-ACP/CoA => biotin (M00123)
  Pimeloyl-ACP biosynthesis, BioC-BioH pathway, malonyl-ACP => pimeloyl-ACP (M00572)
  Siroheme biosynthesis, glutamyl-tRNA => siroheme (M00846)
  Lipoic acid biosynthesis, plants and bacteria, octanoyl-ACP => dihydrolipoyl-E2/H (M00881)
